One subsystem of reduced_model_S34 (LewisLabUCSD/iCHO3K), a genome-scale metabolic model of an organism or community that the file does not name: 10 reactions and 5 genes.

1. hypothetical enyme, EC 3.1.3.74
   h2o + pyridoxamine 5'-phosphate → phosphate + pyridoxamine  (cytosol)
   Genes: Phospho2 or Pdxp

2. pyridoxamine kinase, EC 2.7.1.35
   atp c10h12n5o13p3 + pyridoxamine → H+ + adp c10h12n5o10p2 + pyridoxamine 5'-phosphate  (cytosol)
   Genes: Pdxk or LOC100751202

3. pyridoxamine 5'-phosphate oxidase
   h2o + o2 + pyridoxamine 5'-phosphate ⇌ ammonium + hydrogen peroxide + pyridoxal 5'-phosphate  (cytosol)
   Genes: Pnpo

4. pyridoxine 5'-phosphate oxidase
   o2 + pyridoxine 5'-phosphate ⇌ hydrogen peroxide + pyridoxal 5'-phosphate  (cytosol)
   Genes: Pnpo

5. Pyridoxal 5-phosphate phosphatase, EC 3.1.3.74
   h2o + pyridoxal 5'-phosphate → phosphate + pyridoxal  (cytosol)
   Genes: Phospho2 or Pdxp

6. pyridoxal kinase, EC 2.7.1.35
   atp c10h12n5o13p3 + pyridoxal → H+ + adp c10h12n5o10p2 + pyridoxal 5'-phosphate  (cytosol)
   Genes: Pdxk or LOC100751202

7. 4-Methyl-2-oxopentanoate:lipoamide oxidoreductase(decarboxylating and acceptor-2-methylpropanoylating)
   h2o + o2 + pyridoxamine → ammonium + hydrogen peroxide + pyridoxal  (cytosol)
   Genes: Pnpo

8. Pyridoxine 5-phosphate phosphatase, EC 3.1.3.74
   h2o + pyridoxine 5'-phosphate → phosphate + pyridoxine  (cytosol)
   Genes: Phospho2 or Pdxp

9. pyridoxine kinase, EC 2.7.1.35
   atp c10h12n5o13p3 + pyridoxine → H+ + adp c10h12n5o10p2 + pyridoxine 5'-phosphate  (cytosol)
   Genes: Pdxk or LOC100751202

10. pyridoxine oxidase
   o2 + pyridoxine → hydrogen peroxide + pyridoxal  (cytosol)
   Genes: Pnpo

Subsystem: VITAMIN B6 METABOLISM